Pyrimidine metabolism in Ligilactobacillus ruminis
Subsystem of Lactobacillus ruminis strain GRL1172 (Tjmoutinho/Lactobacillus), a genome-scale metabolic model of Ligilactobacillus ruminis. It holds 38 reactions and 33 genes.
The model file names no subsystems; reactions are grouped by the subsystem or pathway that their identifiers have in BiGG, VMH, KEGG or MetaCyc, so a group may be only a fragment of its pathway.

1. ATP:CMP phosphotransferase (rxn00364_c), EC 2.7.4.14, 2.7.4.25
   ATP + CMP + H+ <-> ADP + CDP  (cytosol)
   Genes: 1623_._15_._peg_._90

2. 2'-Deoxycytidine diphosphate:oxidized-thioredoxin 2'-oxidoreductase (rxn06076_c), EC 1.17.4.1
   CDP + trdrd -> H2O + dCDP + trdox  (cytosol)
   Genes: 1623_._15_._peg_._480 and 1623_._15_._peg_._481 and 1623_._15_._peg_._482

3. ATP:dCMP phosphotransferase (rxn01219_c), EC 2.7.4.14, 2.7.4.25
   ATP + H+ + dCMP <-> ADP + dCDP  (cytosol)
   Genes: 1623_._15_._peg_._90

4. NADPH:oxidized-thioredoxin oxidoreductase (rxn05289_c), EC 1.6.4.5, 1.8.1.9
   NADPH + H+ + trdox <-> NADP + trdrd  (cytosol)
   Genes: 1623_._15_._peg_._1599 or 1623_._15_._peg_._1754

5. 2'-Deoxyuridine 5'-triphosphate:oxydized-thioredoxin 2'-oxidoreductase (rxn05235_c), EC 1.17.4.2
   CTP + trdrd -> H2O + dCTP + trdox  (cytosol)
   Genes: 1623_._15_._peg_._931

6. 2'-Deoxyuridine 5'-triphosphate:oxydized-thioredoxin 2'-oxidoreductase (rxn05236_c), EC 1.17.4.2
   UTP + trdrd -> H2O + dUTP + trdox  (cytosol)
   Genes: 1623_._15_._peg_._931

7. dUTP nucleotidohydrolase (rxn01519_c), EC 3.6.1.19, 3.6.1.23
   H2O + dUTP -> PPi + 2 H+ + dUMP  (cytosol)
   Genes: 1623_._15_._peg_._1121 or 1623_._15_._peg_._911

8. ATP:deoxyuridine 5'-phosphotransferase (rxn01518_c), EC 2.7.1.21
   ATP + Deoxyuridine <-> ADP + H+ + dUMP  (cytosol)
   Genes: 1623_._15_._peg_._590

9. ATP:dUMP phosphotransferase (rxn01517_c), EC 2.7.4.4, 2.7.4.9
   ATP + H+ + dUMP <-> ADP + dUDP  (cytosol)
   Genes: 1623_._15_._peg_._50

10. 5,10-Methylenetetrahydrofolate:dUMP C-methyltransferase (rxn01520_c), EC 2.1.1.45
   5-10-Methylenetetrahydrofolate + dUMP -> dTMP + Dihydrofolate  (cytosol)
   Genes: 1623_._15_._peg_._1573

11. ATP:thymidine 5'-phosphotransferase (rxn01143_c), EC 2.7.1.21
   ATP + Thymidine <-> ADP + H+ + dTMP  (cytosol)
   Genes: 1623_._15_._peg_._590

12. ATP:dTMP phosphotransferase (rxn01513_c), EC 2.7.4.12, 2.7.4.13, 2.7.4.9
   ATP + H+ + dTMP <-> ADP + dTDP  (cytosol)
   Genes: 1623_._15_._peg_._157

13. 2'-Deoxyuridine 5'-diphosphate:oxidized-thioredoxin 2'-oxidoreductase (rxn06075_c), EC 1.17.4.1
   UDP + trdrd -> H2O + dUDP + trdox  (cytosol)
   Genes: 1623_._15_._peg_._480 and 1623_._15_._peg_._481 and 1623_._15_._peg_._482

14. Cytosine aminohydrolase (rxn00717_c), EC 3.5.4.1
   H2O + H+ + Cytosine -> NH3 + Uracil  (cytosol)
   Genes: 1623_._15_._peg_._1884

15. 5,6-Dihydrouracil:NAD+ oxidoreductase (rxn00719_c), EC 1.3.1.1
   NAD + Hydrouracil <-> NADH + H+ + Uracil  (cytosol)
   Genes: 1623_._15_._peg_._1704

16. uracil hydro-lyase (adding D-ribose 5-phosphate;pseudouridine-5'-phosphate-forming) (rxn00776_c), EC 3.2.-.-, 4.2.1.70
   Uracil + ribose-5-phosphate -> H2O + Pseudouridine 5'-phosphate  (cytosol)
   Genes: 1623_._15_._peg_._1091 and 1623_._15_._peg_._2202 and 1623_._15_._peg_._83

17. UMP:diphosphate phospho-alpha-D-ribosyltransferase (rxn00711_c), EC 2.4.2.9
   Uracil + PRPP -> PPi + H+ + UMP  (cytosol)
   Genes: 1623_._15_._peg_._1090 and 1623_._15_._peg_._585

18. GTP:uridine 5'-phosphotransferase (rxn00713_c), EC 2.7.1.48
   GTP + Uridine <-> GDP + H+ + UMP  (cytosol)
   Genes: 1623_._15_._peg_._101

19. ATP:UMP phosphotransferase (rxn00119_c), EC 2.7.4.14, 2.7.4.22, 2.7.4.4
   ATP + H+ + UMP <-> ADP + UDP  (cytosol)
   Genes: 1623_._15_._peg_._877 or 1623_._15_._peg_._50

20. ATP:uridine 5'-phosphotransferase (rxn00709_c), EC 2.7.1.48
   ATP + Uridine <-> ADP + H+ + UMP  (cytosol)
   Genes: 1623_._15_._peg_._101

21. ITP:uridine 5'-phosphotransferase (rxn00715_c), EC 2.7.1.48
   ITP + Uridine <-> H+ + IDP + UMP  (cytosol)
   Genes: 1623_._15_._peg_._101

22. ITP:cytidine 5'-phosphotransferase (rxn00707_c), EC 2.7.1.48
   ITP + Cytidine <-> CMP + H+ + IDP  (cytosol)
   Genes: 1623_._15_._peg_._90

23. dCMP aminohydrolase (rxn01217_c), EC 3.5.4.12
   H2O + H+ + dCMP -> NH3 + dUMP  (cytosol)
   Genes: 1623_._15_._peg_._19

24. (S)-Dihydroorotate amidohydrolase (rxn01465_c), EC 3.5.2.3
   H2O + S-Dihydroorotate <-> H+ + N-Carbamoyl-L-aspartate  (cytosol)
   Genes: 1623_._15_._peg_._1088

25. GTP:cytidine 5'-phosphotransferase (rxn00369_c), EC 2.7.1.-, 2.7.1.48
   GTP + Cytidine <-> GDP + CMP + H+  (cytosol)
   Genes: 1623_._15_._peg_._101

26. UTP:L-glutamine amido-ligase (ADP-forming) (rxn00412_c), EC 6.3.4.2
   H2O + ATP + L-Glutamine + UTP -> ADP + Phosphate + L-Glutamate + CTP + 2 H+  (cytosol)
   Genes: 1623_._15_._peg_._1348 or 1623_._15_._peg_._1323

27. UTP:ammonia ligase(ADP-forming) (rxn00410_c), EC 6.3.4.2
   ATP + NH3 + UTP <-> ADP + Phosphate + CTP + 2 H+  (cytosol)
   Genes: 1623_._15_._peg_._1348 or 1623_._15_._peg_._1323

28. 5-Methylcytosine aminohydrolase (rxn01025_c), EC 3.5.4.1
   H2O + H+ + 5-Methylcytosine -> NH3 + Thymine  (cytosol)
   Genes: 1623_._15_._peg_._1884

29. 5,6-Dihydrothymine:NAD+ oxidoreductase (rxn01027_c), EC 1.3.1.1
   NAD + Dihydrothymine <-> NADH + H+ + Thymine  (cytosol)
   Genes: 1623_._15_._peg_._1704

30. hydrogen-carbonate:L-glutamine amido-ligase (ADP-forming, carbamate-phosphorylating) (rxn00414_c), EC 6.3.5.5
   H2O + 2 ATP + L-Glutamine + H2CO3 -> 2 ADP + Phosphate + L-Glutamate + 2 H+ + Carbamoylphosphate  (cytosol)
   Genes: 1623_._15_._peg_._1086 and 1623_._15_._peg_._1087

31. Carbamoyl-phosphate:L-aspartate carbamoyltransferase (rxn01018_c), EC 2.1.3.2
   L-Aspartate + Carbamoylphosphate -> Phosphate + H+ + N-Carbamoyl-L-aspartate  (cytosol)
   Genes: 1623_._15_._peg_._1089

32. ATP:cytidine 5'-phosphotransferase (rxn00365_c), EC 2.7.1.-, 2.7.1.213, 2.7.1.48
   ATP + Cytidine <-> ADP + CMP + H+  (cytosol)
   Genes: 1623_._15_._peg_._101

33. UTP:cytidine 5'-phosphotransferase (rxn00368_c), EC 2.7.1.48
   UTP + Cytidine <-> UDP + CMP + H+  (cytosol)
   Genes: 1623_._15_._peg_._101

34. Deoxycytidine aminohydrolase (rxn01800_c), EC 3.5.4.14, 3.5.4.5
   H2O + H+ + Deoxycytidine -> NH3 + Deoxyuridine  (cytosol)
   Genes: 1623_._15_._peg_._1165

35. Cytidine aminohydrolase (rxn01368_c), EC 3.5.4.5
   H2O + H+ + Cytidine -> NH3 + Uridine  (cytosol)
   Genes: 1623_._15_._peg_._1165

36. (S)-dihydroorotate:fumarate oxidoreductase (rxn01360_c), EC 1.3.3.1, 1.3.98.1
   O2 + S-Dihydroorotate -> H2O2 + Orotate  (cytosol)

37. Orotidine-5'-phosphate:diphosphate phospho-alpha-D-ribosyl-transferase (rxn01362_c), EC 2.4.2.10
   PRPP + Orotate -> PPi + H+ + Orotidylic acid  (cytosol)
   Genes: 1623_._15_._peg_._1083 or 1623_._15_._peg_._1457

38. orotidine-5'-phosphate carboxy-lyase (UMP-forming) (rxn00710_c), EC 4.1.1.23
   H+ + Orotidylic acid -> CO2 + UMP  (cytosol)
   Genes: 1623_._15_._peg_._1084